One subsystem of Path2Models BMID000000141123, a genome-scale metabolic model of Geobacillus sp. (strain C56-T3): 1 reaction and 1 gene.
The model assigns no subsystems; reactions are grouped by the KEGG pathway of their KEGG reaction, so a group may be only a fragment of its pathway. Arrows are two-way because the pipeline did not curate directions.

1. R08034, EC 1.12.7.2, 1.12.99.6, 1.2.7.1, 1.2.7.4, 1.2.99.2, 2.1.1.245
   2,4-Diamino-6-nitrotoluene <-> 2,4-Diamino-6-hydroxylaminotoluene  (intracellular)
   Genes: GC56T3_0431
   KEGG R08034

Subsystem: Nitrotoluene degradation